AGORA2 Rhodococcus erythropolis SK121: genome-scale metabolic model of Rhodococcus erythropolis SK121 (version 2.01)
AGORA2 reconstructs the metabolism of human-associated microbes: drafts from KBase/ModelSEED refined with the DEMETER pipeline (Heinken et al. 2023, PMID 36658342).

The model has 1439 reactions, 1225 metabolites and 1378 genes. Metabolites by compartment: cytosol 1078, extracellular space 147.

Subsystems (reactions, genes):
- Transport, extracellular: 168, 186
- Exchange/demand reaction: 163, 110
- Glycerophospholipid metabolism: 154, 26
- Fatty acid synthesis: 123, 127
- Nucleotide interconversion: 60, 49
- Cell wall biosynthesis: 55, 22
- Valine, leucine, and isoleucine metabolism: 46, 102
- Vitamin B12 metabolism: 31, 25
- Glycolysis/gluconeogenesis: 27, 55
- Arginine and proline metabolism: 24, 43
- Folate metabolism: 24, 32
- Reactions with no subsystem: 23, 51
- Citric acid cycle: 22, 32
- Pentose phosphate pathway: 22, 18
- Ubiquinone and other terpenoid-quinone biosynthesis: 20, 9
- Methionine and cysteine metabolism: 19, 29
- Peptide metabolism: 18, 7
- Pyruvate metabolism: 17, 42
- Glycine, serine, alanine, and threonine metabolism: 17, 29
- NAD metabolism: 17, 16
- Histidine metabolism: 17, 29
- Terpenoid backbone biosynthesis: 17, 9
- Phenylalanine metabolism: 17, 29
- Tryptophan metabolism: 14, 38
- Purine catabolism: 14, 17
- Vitamin B2 metabolism: 13, 13
- Glutamate metabolism: 12, 25
- Aminosugar metabolism: 12, 18
- Purine synthesis: 12, 14
- Pyrimidine synthesis: 12, 16
- Pyrimidine catabolism: 12, 7
- Glyoxylate and dicarboxylate metabolism: 12, 20
- Inositol phosphate metabolism: 11, 13
- Butanoate metabolism: 11, 41
- CoA synthesis: 11, 12
- Thiamine metabolism: 11, 16
- Fructose and mannose metabolism: 11, 13
- Benzoate degradation: 10, 10
- Lysine metabolism: 10, 14
- Vitamin B6 metabolism: 10, 17
- Propanoate metabolism: 10, 60
- Starch and sucrose metabolism: 10, 8
- Heme synthesis: 10, 9
- Tyrosine metabolism: 9, 15
- Fatty acid oxidation: 9, 28
- Alanine and aspartate metabolism: 8, 14
- Sulfur metabolism: 8, 28
- Urea cycle: 7, 9
- Biotin metabolism: 7, 5
- Galactose metabolism: 5, 12
- Unassigned: 5, 5
- Beta-alanine metabolism: 4, 14
- Nucleotide salvage pathway: 4, 5
- Nitrogen metabolism: 4, 3
- Glutathione metabolism: 3, 8
- Cholesterol metabolism: 3, 2
- Naphthalene degradation: 3, 2
- ROS detoxification: 3, 10
- Polycyclic aromatic hydrocarbon degradation: 2, 2
- Aminobenzoate degradation: 2, 3
- Pentose and glucuronate interconversions: 2, 5
- Drug metabolism: 2, 2
- Oxidative phosphorylation: 2, 8
- Nucleotide sugar metabolism: 2, 2
- tRNA Charging: 2, 2
- Tetrahydrobiopterin metabolism: 2, 2
- Ascorbate and aldarate metabolism: 2, 1
- Others: 2, 2
- Carbon fixation pathways in prokaryotes: 1, 24
- Miscellaneous: 1, 5
- Selenoamino acid metabolism: 1, 2
- Biosynthesis of siderophore group nonribosomal peptides: 1, 1
- Plant polysaccharide degradation: 1, 0
- Lipoate metabolism: 1, 1
- Methane metabolism: 1, 1
- Lipopolysaccharide biosynthesis: 1, 1